Methionine and cysteine metabolism in Streptococcus mutans TCI 125
Subsystem of AGORA2 Streptococcus mutans TCI 125, a genome-scale metabolic model of Streptococcus mutans TCI 125, version 2.01. It holds 25 reactions and 26 genes.

- Acetyl-CoA + L-homoserine <-> O-Acetyl-L-homoserine + Coenzyme A in the cytosol. homoserine O-trans-acetylase (EC 2.3.1.31), encoded by K75_RS0102970.
- O-Acetyl-L-homoserine + Hydrogen sulfide -> Acetate + proton + L-homocysteine in the cytosol. O-acetylhomoserine (thiol)-lyase (EC 2.5.1.49), encoded by K75_RS0105190 or WP_002264474.1.
- O-Acetyl-L-homoserine + Reduced thioredoxin + thiosulfate(2-) <-> Acetate + proton + L-homocysteine + Sulfite + Oxidized thioredoxin in the cytosol. O-Acetyl-L-homoserine acetate-lyase (EC 2.5.1.49), encoded by K75_RS0105190 or WP_002264474.1.
- O-Acetyl-L-serine + Reduced thioredoxin + thiosulfate(2-) <-> Acetate + L-cysteine + proton + Sulfite + Oxidized thioredoxin in the cytosol. cysteine synthase (Thiosulfate) (EC 2.5.1.47), encoded by K75_RS0102175.
- L-cysteine + Water -> Hydrogen sulfide + Ammonium + Pyruvate in the cytosol. Cysteine Desulfhydrase (EC 4.4.1.1), encoded by WP_032505897.1 or K75_RS0106465.
- O-Acetyl-L-serine + Hydrogen sulfide -> Acetate + L-cysteine + proton in the cytosol. cysteine synthase (EC 2.5.1.47), encoded by K75_RS0102175.
- O-Acetyl-L-homoserine + L-cysteine -> Acetate + L-cystathionine + proton in the cytosol. O-Acetyl-L-homoserine succinate-lyase (adding cysteine) (EC 2.5.1.48), encoded by K75_RS0107395 or I6L88_RS01385.
- L-cystathionine + Water -> L-homocysteine + Ammonium + Pyruvate in the cytosol. cystathionine b-lyase (EC 4.4.1.8), encoded by WP_032505897.1 or K75_RS0106465.
- S-Adenosyl-L-homocysteine + Water <-> Adenosine + L-homocysteine in the cytosol. Adenosylhomocysteinase (EC 3.3.1.1), encoded by I6L88_RS00675.
- S-Adenosyl-L-methionine + L-homocysteine -> S-Adenosyl-L-homocysteine + proton + L-methionine in the cytosol. homocysteine S-methyltransferase (EC 2.1.1.10), encoded by WP_019317680.1 or K75_RS0104200.
- 5 Methyltetrahydropteroyltri L glutamate + S-Adenosyl-L-homocysteine + proton <-> S-Adenosyl-L-methionine + Tetrahydropteroyltri L glutamate in the cytosol. Methyltransferase (EC 2.1.1.-), encoded by WP_019317745.1 or K75_RS0106525 or K75_RS0103860.
- 3 S-Adenosyl-L-methionine <-> 3 5-Methylthioadenosine + 4 proton + Nicotianamine in the cytosol. S-adenosyl-L-methionine:S-adenosyl-L-methionine 3-amino-3-carboxypropyltransferase, encoded by K75_RS0102175.
- S-Adenosyl-L-homocysteine + Water <-> Adenine + S-Ribosyl-L-homocysteine in the cytosol. S-adenosylhomocysteine nucleosidase reversible (EC 3.2.2.9), encoded by K75_RS0107185 and K75_RS0107185.
- S-Ribosyl-L-homocysteine -> 4,5-dihydroxy-2,3-pentanedione + L-homocysteine in the cytosol. S-ribosylhomocysteine cleavage enzyme (EC 4.4.1.21), encoded by WP_002264383.1 or K75_RS0102080.
- L-homocysteine + S-Methyl-L-methionine -> proton + 2 L-methionine in the cytosol. Homocysteine Methyltransferase (EC 2.1.1.10), encoded by K75_RS0104200 or WP_019317680.1.
- ATP + Water + L-methionine -> S-Adenosyl-L-methionine + hydrogenphosphate + Diphosphate in the cytosol. Methionine Adenosyltransferase (EC 2.5.1.6), encoded by K75_RS0106925.
- L-Methionine Sulfoxide + Reduced thioredoxin <-> Water + L-methionine + Oxidized thioredoxin in the cytosol. L-methionine-S-oxide reductase, reversible (EC 1.8.4.13, 1.8.4.14), encoded by K75_RS0107140.
- 5 Methyltetrahydropteroyltri L glutamate + L-homocysteine -> L-methionine + Tetrahydropteroyltri L glutamate in the cytosol. 5 methyltetrahydropteroyltriglutamate homocysteine S methyltransferase (EC 2.1.1.14), encoded by K75_RS0103860 or WP_019317745.1 or K75_RS0106525.
- 3-Sulfolactate <-> proton + Pyruvate + Sulfite in the cytosol. 3-sulfolactate bisulfite-lyase, encoded by WP_002262786.1 or K75_RS0107050.
- L-cysteine + O-Succinyl-L-homoserine <-> L-cystathionine + proton + Succinate in the cytosol. O-succinylhomoserine lyase reversible (EC 4.2.99.9), encoded by K75_RS0107395 or I6L88_RS01385.
- Hydrogen sulfide + O-Succinyl-L-homoserine -> proton + L-homocysteine + Succinate in the cytosol. O-succinylhomoserine lyase (H2S), irreversible (EC 4.2.99.9), encoded by K75_RS0105190.
- L-homoserine + Succinyl-CoA -> Coenzyme A + O-Succinyl-L-homoserine in the cytosol. homoserine O-succinyltransferase (EC 2.3.1.46), encoded by metA or K75_RS0106420.
- Water + O-Succinyl-L-homoserine -> 2-Oxobutanoate + proton + Ammonium + Succinate in the cytosol. O-succinylhomoserine lyase (elimination), encoded by I6L88_RS01385 or K75_RS0107395.
- 3-Mercaptolactate + Nicotinamide adenine dinucleotide <-> proton + 3-mercaptopyruvate + Nicotinamide adenine dinucleotide - reduced in the cytosol. 3-Mercaptolactate:NAD+ Oxidoreductase (EC 1.1.1.27), encoded by K75_RS0104940 or I6L88_RS03870.
- Acetyl-CoA + L-serine -> O-Acetyl-L-serine + Coenzyme A in the cytosol. Serine acetyltransferase (EC 2.3.1.30), encoded by K75_RS0100700.